One subsystem of AGORA2 Lactobacillus paracasei UW1, a genome-scale metabolic model of Lactobacillus paracasei UW1, version 2.01: 4 reactions and 8 genes.
Reactions are grouped by the subsystem they have in other AGORA2 strains.

1. CDP-3,6-dideoxy-D-glucose 2-epimerase
   CDP-3,6-dideoxy-D-glucose <-> CDP-3,6-dideoxy-D-mannose  (cytoplasm)
   Genes: LCAUW1_RS04185 or WP_003599322.1

2. Glucose-1-Phosphate Thymidylyltransferase, EC 2.7.7.24
   dTTP + D-Glucose 1-phosphate + H+ -> dTDP-glucose(2-) + Diphosphate  (cytoplasm)
   Genes: WP_003599426.1 or LCAUW1_RS03940

3. DTDPglucose 4, 6-Dehydratase, EC 4.2.1.46
   dTDP-glucose(2-) -> dTDP-4-dehydro-6-deoxy-alpha-D-glucose(2-) + H2O  (cytoplasm)
   Genes: LCAUW1_RS03950 or WP_003599425.1

4. ATP:D-ribose-5-phosphate 1-phosphotransferase
   ATP + alpha-D-Ribose 5-phosphate <-> ADP + H+ + D-Ribose 1,5-bisphosphate  (cytoplasm)
   Genes: WP_004469465.1 or LCAUW1_RS08015

Genes: LCAUW1_RS04185, WP_003599322.1, WP_003599426.1, LCAUW1_RS03940, WP_004469465.1, LCAUW1_RS08015, LCAUW1_RS03950, WP_003599425.1

Subsystem: Nucleotide sugar metabolism